Reactions with no subsystem in an organism or community that the file does not name (part 7 of 10)
Subsystem of Model Exported from COBRA Toolbox (pwendering/COMMIT), a genome-scale metabolic model of an organism or community that the file does not name. It holds 2019 reactions and 1331 genes.

- H2O + O-Succinyl-L-homoserine → H+ + Ammonium + 2-Oxobutanoate + Succinate in the cytosol. MNXR104384_c, encoded by Soil531|Soil531.peg.3706.
- Iminoaspartate + Dihydroxyacetone phosphate → 2 H2O + Quinolinate + Phosphate in the cytosol. MNXR103400_c, encoded by Soil531|Soil531.peg.4587 or Soil531|Soil531.peg.925.
- H+ + (S)-malate → CO2 + L-Lactate in the cytosol. MNXR114376_c, encoded by Soil531|Soil531.peg.5596.
- L-Lactate + Ubiquinone-8 → Ubiquinol-8 + Pyruvate in the cytosol. MNXR101273_c, encoded by Soil531|Soil531.peg.4536 and Soil531|Soil531.peg.4537 and Soil531|Soil531.peg.4538.
- L-Lactate + Menaquinone 8 → Menaquinol 8 + Pyruvate in the cytosol. MNXR101275_c, encoded by Soil531|Soil531.peg.2583 or Soil531|Soil531.peg.3060 or Soil531|Soil531.peg.941.
- H+ + ADP + Phosphoenolpyruvate → Pyruvate + ATP in the cytosol. MNXR103371_c, encoded by Soil531|Soil531.peg.861.
- H+ + GDP + Phosphoenolpyruvate → Pyruvate + GTP in the cytosol. MNXR100460_c, encoded by Soil531|Soil531.peg.1013 or Soil531|Soil531.peg.2605.
- H+ + DADP + Phosphoenolpyruvate → Pyruvate + DATP in the cytosol. MNXR97145_c, encoded by Soil531|Soil531.peg.2838.
- DATP + NAD+ → H+ + DADP + NADP+ in the cytosol. MNXR101884_c, encoded by Soil531|Soil531.peg.4024.
- H2O + DADP + an oxidized NrdH glutaredoxin-like protein ⇌ ADP + a reduced NrdH glutaredoxin-like protein in the cytosol. MNXR123415_c, encoded by Soil531|Soil531.peg.2947 or Soil531|Soil531.peg.2948.
- UDP + a reduced NrdH glutaredoxin-like protein → H2O + DUDP + an oxidized NrdH glutaredoxin-like protein in the cytosol. MNXR123400_c, encoded by Soil531|Soil531.peg.572 or Soil531|Soil531.peg.432 or Soil531|Soil531.peg.2798 or Soil531|Soil531.peg.532.
- H2O + DGDP + an oxidized NrdH glutaredoxin-like protein ⇌ GDP + a reduced NrdH glutaredoxin-like protein in the cytosol. MNXR123416_c, encoded by Soil531|Soil531.peg.2601.
- H2O + DATP → H+ + Diphosphate + DAMP in the cytosol. MNXR97173_c, encoded by Soil531|Soil531.peg.5588.
- H2O + DAMP → Deoxyadenosine + Phosphate in the cytosol. MNXR102036_c, encoded by Soil531|Soil531.peg.789.
- ATP + Deoxyadenosine → H+ + DAMP + ADP in the cytosol. MNXR97079_c, encoded by Soil531|Soil531.peg.1655.
- ATP + DAMP → DADP + ADP in the cytosol. MNXR96117_c, encoded by Soil531|Soil531.peg.5455.
- Deoxyadenosine + Phosphate → Adenine + 2-deoxy-α-D-ribose 1-phosphate in the cytosol. MNXR103344_c, encoded by Soil531|Soil531.peg.2092 or Soil531|Soil531.peg.2463.
- Adenine + 5-Phospho-alpha-D-ribose 1-diphosphate → Diphosphate + AMP in the cytosol. MNXR95482_c, encoded by Soil531|Soil531.peg.3499 or Soil531|Soil531.peg.4420.
- Phosphate + Deoxyinosine ⇌ Hypoxanthine + 2-deoxy-α-D-ribose 1-phosphate in the cytosol. MNXR103348_c, encoded by Soil531|Soil531.peg.2139.
- Hypoxanthine + 5-Phospho-alpha-D-ribose 1-diphosphate → Diphosphate + IMP in the cytosol. MNXR100752_c, no gene assigned.
- IMP + H2O + NAD+ ⇌ H+ + NADH + XMP in the cytosol. MNXR100830_c, encoded by Soil531|Soil531.peg.4161.
- H2O + XMP → Xanthosine + Phosphate in the cytosol. MNXR102029_c, encoded by Soil531|Soil531.peg.3178.
- Xanthosine + Phosphate → Xanthine + Alpha-D-Ribose 1-phosphate in the cytosol. MNXR103349_c, encoded by Soil531|Soil531.peg.1238 or Soil531|Soil531.peg.789.
- Alpha-D-Ribose 1-phosphate ⇌ Alpha-D-Ribose 5-phosphate in the cytosol. MNXR103115_c, encoded by Soil531|Soil531.peg.2464.
- Alpha-D-Ribose 5-phosphate + ATP ⇌ H+ + AMP + 5-Phospho-alpha-D-ribose 1-diphosphate in the cytosol. MNXR103215_c, no gene assigned.
- ATP + 5-Phospho-alpha-D-ribose 1-diphosphate → Diphosphate + 1-(5-Phosphoribosyl)-ATP in the cytosol. MNXR96132_c, encoded by Soil531|Soil531.peg.1893 or Soil531|Soil531.peg.5123 or Soil531|Soil531.peg.5902.
- 1-(5-Phosphoribosyl)-ATP + H2O → H+ + Diphosphate + 1-(5-Phosphoribosyl)-AMP in the cytosol. MNXR103155_c, no gene assigned.
- 1-(5-Phosphoribosyl)-AMP + H2O → 1-(5-Phosphoribosyl)-5-[(5-phosphoribosylamino)methylideneamino]imidazole-4-carboxamide in the cytosol. MNXR103154_c, encoded by Soil531|Soil531.peg.4808.
- 1-(5-Phosphoribosyl)-5-[(5-phosphoribosylamino)methylideneamino]imidazole-4-carboxamide → 5-[(5-phospho-1-deoxyribulos-1-ylamino)methylideneamino]-1-(5-phosphoribosyl)imidazole-4-carboxamide in the cytosol. MNXR103169_c, encoded by Soil531|Soil531.peg.4808.
- 5-[(5-phospho-1-deoxyribulos-1-ylamino)methylideneamino]-1-(5-phosphoribosyl)imidazole-4-carboxamide + L-Glutamine → 2 H+ + D-erythro-1-(Imidazol-4-yl)glycerol 3-phosphate + 5-Amino-1-(5-Phospho-D-ribosyl)imidazole-4-carboxamide + L-Glutamate in the cytosol. MNXR100811_c, encoded by Soil531|Soil531.peg.2390.
- D-erythro-1-(Imidazol-4-yl)glycerol 3-phosphate → 3-(Imidazol-4-yl)-2-oxopropyl phosphate + H2O in the cytosol. MNXR100813_c, encoded by Soil531|Soil531.peg.3296.
- H2O + L-Glutamine + 5-Phospho-alpha-D-ribose 1-diphosphate → Diphosphate + L-Glutamate + 5-Phospho-beta-D-ribosylamine in the cytosol. MNXR100287_c, encoded by Soil531|Soil531.peg.4441.
- H+ + Nicotinate + 5-Phospho-alpha-D-ribose 1-diphosphate → Diphosphate + Nicotinate D-ribonucleotide in the cytosol. MNXR101910_c, encoded by Soil531|Soil531.peg.2782 or Soil531|Soil531.peg.287 or Soil531|Soil531.peg.3191 or Soil531|Soil531.peg.3483 or Soil531|Soil531.peg.3484 or Soil531|Soil531.peg.3485 or Soil531|Soil531.peg.3486 or Soil531|Soil531.peg.3487 or Soil531|Soil531.peg.3488 or Soil531|Soil531.peg.3489 or Soil531|Soil531.peg.4028 or Soil531|Soil531.peg.4562 or Soil531|Soil531.peg.905.
- Nicotinate D-ribonucleotide + H2O → Nicotinate D ribonucleoside + Phosphate in the cytosol. MNXR102027_c, encoded by Soil531|Soil531.peg.2396.
- Nicotinate D ribonucleoside + Phosphate ⇌ H+ + Nicotinate + Alpha-D-Ribose 1-phosphate in the cytosol. MNXR102011_c, encoded by Soil531|Soil531.peg.4088.
- H2O + Nicotinate + ATP + 5-Phospho-alpha-D-ribose 1-diphosphate → Diphosphate + Nicotinate D-ribonucleotide + ADP + Phosphate in the cytosol. MNXR101909_c, encoded by Soil531|Soil531.peg.2943.
- H2O + Deamino-NAD+ ⇌ AMP + Nicotinate D-ribonucleotide in the cytosol. MNXR97624_c, encoded by Soil531|Soil531.peg.5588.
- Alpha-D-Ribose 1-phosphate + Cytosine → Cytidine + Phosphate in the cytosol. MNXR103376_c, encoded by Soil531|Soil531.peg.2583.
- H+ + H2O + Cytidine → Ammonium + Uridine in the cytosol. MNXR97039_c, encoded by Soil531|Soil531.peg.3081 or Soil531|Soil531.peg.4924.
- Uridine + ATP → H+ + ADP + UMP in the cytosol. MNXR105162_c, encoded by Soil531|Soil531.peg.2668.
- ATP + UMP → UDP + ADP in the cytosol. MNXR105118_c, encoded by Soil531|Soil531.peg.1836.
- H2O + UDPglucose ⇌ UMP + α-D-glucopyranose 1-phosphate in the cytosol. MNXR105070_c, encoded by Soil531|Soil531.peg.4911.
- H+ + ATP + α-D-glucopyranose 1-phosphate → Diphosphate + ADPglucose in the cytosol. MNXR140067_c, encoded by Soil531|Soil531.peg.184.
- ADPglucose → H+ + ADP + Glycogen in the cytosol. MNXR100223_c, encoded by Soil531|Soil531.peg.461.
- Phosphate + Glycogen → D-Glucose 1-phosphate in the cytosol. MNXR100214_c, encoded by Soil531|Soil531.peg.3684 or (Soil531|Soil531.peg.2086 and Soil531|Soil531.peg.3200) or (Soil531|Soil531.peg.3200 and Soil531|Soil531.peg.3684) or (Soil531|Soil531.peg.4596 and Soil531|Soil531.peg.4597 and Soil531|Soil531.peg.4598).
- Cellobiose + Phosphate ⇌ D-Glucose + D-Glucose 1-phosphate in the cytosol. MNXR96591_c, encoded by (Soil531|Soil531.peg.3995 and Soil531|Soil531.peg.5221 and Soil531|Soil531.peg.5222) or (Soil531|Soil531.peg.3995 and Soil531|Soil531.peg.5219 and Soil531|Soil531.peg.5221 and Soil531|Soil531.peg.5222).
- ATP + D-Glucose → H+ + D-Glucose 6-phosphate + ADP in the cytosol. MNXR100612_c, no gene assigned.
- D-Glucose 6-phosphate ⇌ Beta D glucose 6 phosphate C6H11O9P in the cytosol. MNXR99909_c, encoded by Soil531|Soil531.peg.4587 or Soil531|Soil531.peg.925.
- NADP+ + Beta D glucose 6 phosphate C6H11O9P → H+ + 6-phospho-D-glucono-1,5-lactone + NADPH in the cytosol. MNXR99903_c, encoded by Soil531|Soil531.peg.4469.
- H2O + 6-phospho-D-glucono-1,5-lactone → H+ + 6-Phospho-D-gluconate in the cytosol. MNXR102539_c, encoded by Soil531|Soil531.peg.3348 or Soil531|Soil531.peg.3642 or Soil531|Soil531.peg.4180.
- 6-Phospho-D-gluconate + NADP+ → CO2 + D-Ribulose 5-phosphate + NADPH in the cytosol. MNXR100389_c, encoded by Soil531|Soil531.peg.4050.
- H+ + NADH + D-Ribulose 5-phosphate → H2O + 1-deoxy-D-xylulose 5-phosphate + NAD+ in the cytosol. MNXR123390_c, encoded by Soil531|Soil531.peg.4545.
- H2O + 6-Phospho-D-gluconate → D-Gluconate + Phosphate in the cytosol. MNXR123213_c, encoded by Soil531|Soil531.peg.4316.
- ATP + D-Gluconate → H+ + 6-Phospho-D-gluconate + ADP in the cytosol. MNXR100390_c, encoded by Soil531|Soil531.peg.2077 or Soil531|Soil531.peg.3753 or Soil531|Soil531.peg.5543 or Soil531|Soil531.peg.751.
- 6-Phospho-D-gluconate → H2O + 2-Dehydro-3-deoxy-D-gluconate 6-phosphate in the cytosol. MNXR97898_c, encoded by Soil531|Soil531.peg.3949.
- 2-Dehydro-3-deoxy-D-gluconate 6-phosphate → Pyruvate + Glyceraldehyde 3-phosphate in the cytosol. MNXR97897_c, no gene assigned.
- H2O + NADP+ + Glyceraldehyde 3-phosphate → 2 H+ + 3 Phosphoglycerate + NADPH in the cytosol. MNXR129576_c, encoded by Soil531|Soil531.peg.3504 or Soil531|Soil531.peg.572 or Soil531|Soil531.peg.4995 or Soil531|Soil531.peg.432 or Soil531|Soil531.peg.532 or Soil531|Soil531.peg.5686 or Soil531|Soil531.peg.2798.
- Ammonium + Glyceraldehyde 3-phosphate + ribose 5 phosphate → H+ + Pyridoxal 5'-phosphate + 4 H2O + Phosphate in the cytosol. MNXR113464_c, encoded by Soil531|Soil531.peg.226.
- H2O + Glyceraldehyde 3-phosphate + NAD+ → 2 H+ + NADH + 3-Phospho-D-glycerate in the cytosol. MNXR114174_c, encoded by Soil531|Soil531.peg.317 or Soil531|Soil531.peg.100.
- H2O + Glyceraldehyde 3-phosphate → D-Glyceraldehyde + Phosphate in the cytosol. MNXR123410_c, encoded by Soil531|Soil531.peg.432 or Soil531|Soil531.peg.532 or Soil531|Soil531.peg.2798 or Soil531|Soil531.peg.5686.
- H+ + D-Glyceraldehyde + NADPH → NADP+ + Glycerol in the cytosol. MNXR95711_c, encoded by Soil531|Soil531.peg.1750 or Soil531|Soil531.peg.3080 or Soil531|Soil531.peg.846.
- ATP + Glycerol → H+ + Glycerol 3-phosphate + ADP in the cytosol. MNXR100348_c, encoded by Soil531|Soil531.peg.3089.
- H2O + Glycerol 3-phosphate → Glycerol + Phosphate in the cytosol. MNXR99894_c, spontaneous (no gene).
- ATP + Glycerol → H+ + glycerol 2-phosphate + ADP in the cytosol. MNXR117109_c, encoded by Soil531|Soil531.peg.3926.
- H2O + glycerol 2-phosphate → Glycerol + Phosphate in the cytosol. MNXR99852_c, encoded by Soil531|Soil531.peg.245.
- Ubiquinone-8 + Glycerol 3-phosphate → Ubiquinol-8 + Dihydroxyacetone phosphate in the cytosol. MNXR99880_c, encoded by Soil531|Soil531.peg.5058 or Soil531|Soil531.peg.4544.
- Dihydroxyacetone phosphate → Methylglyoxal + Phosphate in the cytosol. MNXR101551_c, encoded by Soil531|Soil531.peg.1589 or Soil531|Soil531.peg.4027 or Soil531|Soil531.peg.4462 or Soil531|Soil531.peg.5351.
- H+ + Methylglyoxal + NADPH → Acetol + NADP+ in the cytosol. MNXR95788_c, encoded by Soil531|Soil531.peg.5127.
- H+ + NADH + Acetol → NAD+ + (R)-Propane-1,2-diol in the cytosol. MNXR95790_c, encoded by Soil531|Soil531.peg.5273.
- (R)-Propane-1,2-diol → H2O + Propanal in the cytosol. MNXR94682_c, encoded by Soil531|Soil531.peg.3749 or Soil531|Soil531.peg.4480 or (Soil531|Soil531.peg.3749 and Soil531|Soil531.peg.5692) or (Soil531|Soil531.peg.3749 and Soil531|Soil531.peg.875).
- H2O + NAD+ + Propanal → 2 H+ + NADH + Propionate (n-C3:0) in the cytosol. MNXR95751_c, no gene assigned.
- H+ + NADH + Propanal → 1-Propanol + NAD+ in the cytosol. MNXR95727_c, encoded by Soil531|Soil531.peg.5144.
- NAD+ + (R)-Propane-1,2-diol ⇌ H+ + NADH + D-Lactaldehyde in the cytosol. MNXR95713_c, encoded by Soil531|Soil531.peg.690.
- Acetol + O2 + a reduced [NADPH-hemoprotein reductase] ⇌ 2 H2O + Methylglyoxal + an oxidized [NADPH-hemoprotein reductase] in the cytosol. MNXR121046_c, encoded by Soil531|Soil531.peg.596 or Soil531|Soil531.peg.2413.
- H+ + NADH + Methylglyoxal → NAD+ + D-Lactaldehyde in the cytosol. MNXR101008_c, encoded by Soil531|Soil531.peg.414.
- Methylglyoxal + Reduced glutathione → (R)-S-Lactoylglutathione in the cytosol. MNXR100355_c_2, encoded by Soil531|Soil531.peg.4218 or Soil531|Soil531.peg.5920.
- H2O + Methylglyoxal → H+ + D-Lactate in the cytosol. MNXR100354_c, encoded by Soil531|Soil531.peg.1106.
- H+ + Methylglyoxal + NADPH → L-Lactaldehyde + NADP+ in the cytosol. MNXR101010_c, encoded by Soil531|Soil531.peg.1038.
- H2O + L-Lactaldehyde + NAD+ → 2 H+ + NADH + L-Lactate in the cytosol. MNXR101018_c, encoded by Soil531|Soil531.peg.207 or Soil531|Soil531.peg.734.
- Propane-1,2-diol + NAD+ ⇌ H+ + NADH + L-Lactaldehyde in the cytosol. MNXR107413_c, encoded by Soil531|Soil531.peg.2838.
- L-Lactaldehyde + NAD+ ⇌ H+ + NADH + Methylglyoxal in the cytosol. MNXR95715_c, encoded by Soil531|Soil531.peg.5127.
- H2O + Methylglyoxal + NAD+ → 2 H+ + NADH + Pyruvate in the cytosol. MNXR106430_c, encoded by Soil531|Soil531.peg.2761.
- Propane-1,2-diol + NAD+ ⇌ H+ + NADH + Acetol in the cytosol. MNXR114035_c, encoded by Soil531|Soil531.peg.1470.
- NADP+ + Glycerol 3-phosphate ⇌ H+ + NADPH + Dihydroxyacetone phosphate in the cytosol. MNXR99877_c, encoded by Soil531|Soil531.peg.5916.
- H+ + FAD + Glycerol 3-phosphate ⇌ FADH2 + Dihydroxyacetone phosphate in the cytosol. MNXR99875_c, encoded by Soil531|Soil531.peg.4921.
- O2 + L-Aspartate + Dihydroxyacetone phosphate → H+ + 2 H2O + Hydrogen peroxide + Quinolinate + Phosphate in the cytosol. MNXR116178_c, encoded by Soil531|Soil531.peg.1030.
- H+ + NADH + Dihydroxyacetone phosphate → Glycerol 3-phosphate + NAD+ in the cytosol. MNXR99876_c, encoded by Soil531|Soil531.peg.3073.
- Menaquinone 8 + Glycerol 3-phosphate → Menaquinol 8 + Dihydroxyacetone phosphate in the cytosol. MNXR99881_c, encoded by Soil531|Soil531.peg.858 or Soil531|Soil531.peg.1655 or Soil531|Soil531.peg.4138.
- 2 β-D-fructose 1,6-bisphosphate ⇌ Glyceraldehyde 3-phosphate + Dihydroxyacetone phosphate in the cytosol. MNXR138345_c, encoded by Soil531|Soil531.peg.3243 or Soil531|Soil531.peg.1568.
- H2O + NADP+ + Glyceraldehyde 3-phosphate → 2 H+ + 3-Phospho-D-glycerate + NADPH in the cytosol. MNXR106811_c, encoded by Soil531|Soil531.peg.895.
- Myristoyl ACP + Glycerol 3-phosphate → 1-tetradecanoyl-sn-glycerol 3-phosphate + Acyl carrier protein in the cytosol. MNXR120583_c, encoded by Soil531|Soil531.peg.3990 or Soil531|Soil531.peg.5204 or (Soil531|Soil531.peg.193 and Soil531|Soil531.peg.3991) or Soil531|Soil531.peg.3864.
- H+ + Glycerol 3-phosphate + Palmitoyl-CoA (n-C16:0CoA) → CoA + 1-hexadecanoyl-sn-glycerol 3-phosphate in the cytosol. MNXR99858_c, encoded by Soil531|Soil531.peg.789.
- 2-Demethylmenaquinone 8 + Glycerol 3-phosphate → 2-Demethylmenaquinol 8 + Dihydroxyacetone phosphate in the cytosol. MNXR99882_c, encoded by (Soil531|Soil531.peg.2787 and Soil531|Soil531.peg.2789 and Soil531|Soil531.peg.2788) or Soil531|Soil531.peg.1397.
- O2 + Glycerol 3-phosphate → Hydrogen peroxide + Dihydroxyacetone phosphate in the cytosol. MNXR99890_c, encoded by Soil531|Soil531.peg.1182.
- H2O + D-Glyceraldehyde + NAD+ → 2 H+ + NADH + (R)-Glycerate in the cytosol. MNXR100310_c, encoded by Soil531|Soil531.peg.1784 or Soil531|Soil531.peg.4852.
- H2O + D-Glyceraldehyde + NAD+ → 2 H+ + NADH + Glycerate in the cytosol. MNXR141907_c, encoded by Soil531|Soil531.peg.2510.
- ATP + D-Glyceraldehyde → H+ + ADP + Glyceraldehyde 3-phosphate in the cytosol. MNXR104940_c, encoded by Soil531|Soil531.peg.3243 or Soil531|Soil531.peg.1568.
- 6-Phospho-D-gluconate + NAD+ → NADH + CO2 + D-Ribulose 5-phosphate in the cytosol. MNXR113581_c, encoded by Soil531|Soil531.peg.5561.
- 6-Phospho-D-gluconate + NAD+ ⇌ H+ + NADH + 2-dehydro-6-phospho-D-gluconate in the cytosol. MNXR107282_c, encoded by Soil531|Soil531.peg.2668.
- H+ + 2-dehydro-6-phospho-D-gluconate + NAD(P)H → 6-Phospho-D-gluconate + NAD(P)+ in the cytosol. MNXR114898_c, encoded by Soil531|Soil531.peg.587.
- Beta D glucose 6 phosphate C6H11O9P + NAD+ ⇌ H+ + NADH + 6-phospho-D-glucono-1,5-lactone in the cytosol. MNXR114219_c, encoded by Soil531|Soil531.peg.4596.
- beta D Glucose + ATP ⇌ H+ + Beta D glucose 6 phosphate C6H11O9P + ADP in the cytosol. MNXR107081_c, encoded by Soil531|Soil531.peg.4386 or Soil531|Soil531.peg.2401.
- beta D Glucose 1 phosphate ⇌ Beta D glucose 6 phosphate C6H11O9P in the cytosol. MNXR102549_c, encoded by Soil531|Soil531.peg.2668.
- alpha-D-glucose 6-phosphate ⇌ Beta D glucose 6 phosphate C6H11O9P in the cytosol. MNXR99911_c, encoded by Soil531|Soil531.peg.4234 or Soil531|Soil531.peg.3682.
- Beta D glucose 6 phosphate C6H11O9P ⇌ 2 β-D-fructofuranose 6-phosphate in the cytosol. MNXR99910_c, encoded by Soil531|Soil531.peg.236.
- ATP + β-D-fructofuranose 6-phosphate → H+ + ADP + β-D-fructose 1,6-bisphosphate in the cytosol. MNXR138698_c, encoded by Soil531|Soil531.peg.2110.
- H2O + β-D-fructose 1,6-bisphosphate → β-D-fructofuranose 6-phosphate + Phosphate in the cytosol. MNXR138109_c, encoded by Soil531|Soil531.peg.572 or Soil531|Soil531.peg.432 or Soil531|Soil531.peg.2798.
- 2 D-Glucose 6-phosphate ⇌ 2 β-D-fructofuranose 6-phosphate in the cytosol. MNXR102535_c, encoded by Soil531|Soil531.peg.4123.
- Diphosphate + 2 β-D-fructofuranose 6-phosphate ⇌ H+ + Phosphate + 2 β-D-fructose 1,6-bisphosphate in the cytosol. MNXR139083_c, encoded by Soil531|Soil531.peg.3476 or Soil531|Soil531.peg.4712 or Soil531|Soil531.peg.2659 or Soil531|Soil531.peg.4713 or Soil531|Soil531.peg.4824 or Soil531|Soil531.peg.5262.
- ATP + 2 D-Fructose ⇌ ADP + 2 β-D-fructofuranose 6-phosphate in the cytosol. MNXR138998_c, encoded by Soil531|Soil531.peg.5573 or Soil531|Soil531.peg.2660 or Soil531|Soil531.peg.2903.
- alpha-D-glucose 6-phosphate ⇌ 2 β-D-fructofuranose 6-phosphate in the cytosol. MNXR102536_c, encoded by Soil531|Soil531.peg.4596 or Soil531|Soil531.peg.4267.
- D-Sorbitol 6-phosphate + NAD+ ⇌ H+ + NADH + 2 β-D-fructofuranose 6-phosphate in the cytosol. MNXR104285_c, encoded by Soil531|Soil531.peg.5686 or Soil531|Soil531.peg.432 or Soil531|Soil531.peg.532 or Soil531|Soil531.peg.3504.
- D-Glucose 6-phosphate + H2O → D-Glucose + Phosphate in the cytosol. MNXR99912_c, no gene assigned.
- D-Glucose ⇌ D-Fructose in the cytosol. MNXR138924_c, encoded by Soil531|Soil531.peg.5243.
- 6 Phosphosucrose + H2O ⇌ D-Glucose 6-phosphate + D-Fructose in the cytosol. MNXR142010_c, encoded by Soil531|Soil531.peg.3264 and Soil531|Soil531.peg.3268 and Soil531|Soil531.peg.3269 and Soil531|Soil531.peg.3270 and Soil531|Soil531.peg.3271 and Soil531|Soil531.peg.3272.
- D-glucopyranose ⇌ D-Fructose in the cytosol. MNXR140069_c, encoded by Soil531|Soil531.peg.2570.
- 2 D-Fructose + D-glucopyranose → Gluconolactone + D-Sorbitol in the cytosol. MNXR139900_c, encoded by Soil531|Soil531.peg.5871.
- beta D Glucose + NAD+ ⇌ H+ + NADH + Gluconolactone in the cytosol. MNXR107038_c, encoded by Soil531|Soil531.peg.2167.
- beta D Glucose + NADP+ ⇌ H+ + Gluconolactone + NADPH in the cytosol. MNXR107039_c, encoded by Soil531|Soil531.peg.2920 or Soil531|Soil531.peg.588 or Soil531|Soil531.peg.5479 or Soil531|Soil531.peg.4901.
- H2O + Gluconolactone → H+ + D-Gluconate in the cytosol. MNXR107037_c, encoded by Soil531|Soil531.peg.4004 or Soil531|Soil531.peg.5222 or Soil531|Soil531.peg.4774 or Soil531|Soil531.peg.3994 or Soil531|Soil531.peg.1493 or Soil531|Soil531.peg.1491 or Soil531|Soil531.peg.4769 or Soil531|Soil531.peg.4002 or Soil531|Soil531.peg.3997 or Soil531|Soil531.peg.3993 or Soil531|Soil531.peg.5221 or Soil531|Soil531.peg.1492 or Soil531|Soil531.peg.4003 or Soil531|Soil531.peg.4770 or Soil531|Soil531.peg.3995 or Soil531|Soil531.peg.4771 or Soil531|Soil531.peg.1489 or Soil531|Soil531.peg.1912 or Soil531|Soil531.peg.5218 or Soil531|Soil531.peg.4000 or Soil531|Soil531.peg.3048 or Soil531|Soil531.peg.915.
- NAD+ + D-glucopyranose ⇌ H+ + NADH + Gluconolactone in the cytosol. MNXR140071_c, encoded by Soil531|Soil531.peg.4150 or Soil531|Soil531.peg.1455 or Soil531|Soil531.peg.4354.
- D-Sorbitol + NAD+ → H+ + NADH + D-Fructose in the cytosol. MNXR138822_c, encoded by Soil531|Soil531.peg.3684 and Soil531|Soil531.peg.3686 and Soil531|Soil531.peg.3687.
- Protein N(pi)-phospho-L-histidine + 2 D-Fructose ⇌ D-Fructose 1-phosphate + a [protein]-L-histidine in the cytosol. MNXR139186_c, encoded by Soil531|Soil531.peg.2058 or Soil531|Soil531.peg.4954 or Soil531|Soil531.peg.198.
- D-Fructose 1-phosphate + ATP → H+ + D-Fructose 1,6-bisphosphate + ADP in the cytosol. MNXR99652_c, encoded by Soil531|Soil531.peg.479.
- 2-amino-2-deoxy-D-gluconate + Protein N(pi)-phospho-L-histidine ⇌ 2 2-amino-2-deoxy-D-gluconate 6-phosphate + a [protein]-L-histidine in the cytosol. MNXR113749_c, encoded by Soil531|Soil531.peg.3199.
- 2 2-amino-2-deoxy-D-gluconate 6-phosphate → 2 Ammonium + 2-Dehydro-3-deoxy-D-gluconate 6-phosphate in the cytosol. MNXR113750_c, encoded by Soil531|Soil531.peg.1140 or Soil531|Soil531.peg.5806.
- Stachyose + H2O ⇌ Manninotriose + 2 D-Fructose in the cytosol. MNXR139210_c, encoded by Soil531|Soil531.peg.1727 or Soil531|Soil531.peg.4230 or Soil531|Soil531.peg.3790.
- H2O + Manninotriose ⇌ Melibiose + D-Galactose in the cytosol. MNXR101747_c, encoded by Soil531|Soil531.peg.596 or Soil531|Soil531.peg.2413.
- Melibiose + H2O ⇌ D-Galactose + D-Glucose in the cytosol. MNXR97317_c, encoded by Soil531|Soil531.peg.2875.
- ATP + D-Galactose ⇌ H+ + Alpha-D-Galactose 1-phosphate + ADP in the cytosol. MNXR99985_c, encoded by Soil531|Soil531.peg.1508 or Soil531|Soil531.peg.3746 or Soil531|Soil531.peg.835.
- H+ + UTP + Alpha-D-Galactose 1-phosphate ⇌ Diphosphate + UDPgalactose in the cytosol. MNXR138471_c, encoded by Soil531|Soil531.peg.3182.
- UDPglucose ⇌ UDPgalactose in the cytosol. MNXR138907_c, encoded by Soil531|Soil531.peg.1961 or Soil531|Soil531.peg.3539.
- Alpha-D-Galactose 1-phosphate + UDPglucose ⇌ D-Glucose 1-phosphate + UDPgalactose in the cytosol. MNXR138916_c, encoded by Soil531|Soil531.peg.1093.
- H+ + UTP + D-Glucose 1-phosphate → Diphosphate + UDPglucose in the cytosol. MNXR100022_c, encoded by Soil531|Soil531.peg.4283 or Soil531|Soil531.peg.716.
- H+ + ATP + D-Glucose 1-phosphate → Diphosphate + ADPglucose in the cytosol. MNXR100243_c, encoded by Soil531|Soil531.peg.3893 or (Soil531|Soil531.peg.3082 and Soil531|Soil531.peg.3083 and Soil531|Soil531.peg.3084) or (Soil531|Soil531.peg.5820 and Soil531|Soil531.peg.5821 and Soil531|Soil531.peg.5822 and Soil531|Soil531.peg.5823).
- ADPglucose + glycogenn 1 ⇌ ADP + Glycogen in the cytosol. MNXR135832_c, encoded by Soil531|Soil531.peg.4004 or Soil531|Soil531.peg.5222 or Soil531|Soil531.peg.4774 or Soil531|Soil531.peg.3994 or Soil531|Soil531.peg.1493 or Soil531|Soil531.peg.1491 or Soil531|Soil531.peg.3997 or Soil531|Soil531.peg.4002 or Soil531|Soil531.peg.4769 or Soil531|Soil531.peg.4003 or Soil531|Soil531.peg.4770 or Soil531|Soil531.peg.5221 or Soil531|Soil531.peg.1492 or Soil531|Soil531.peg.3993 or Soil531|Soil531.peg.1489 or Soil531|Soil531.peg.4771 or Soil531|Soil531.peg.3995 or Soil531|Soil531.peg.1912 or Soil531|Soil531.peg.5218 or Soil531|Soil531.peg.4000 or Soil531|Soil531.peg.915 or Soil531|Soil531.peg.3048.
- Phosphate + Glycogen ⇌ D-Glucose 1-phosphate + glycogenn 1 in the cytosol. MNXR135018_c, encoded by Soil531|Soil531.peg.2653.
- D-Glucose 1-phosphate ⇌ D-Glucose 6-phosphate in the cytosol. MNXR102548_c, encoded by Soil531|Soil531.peg.4218 or Soil531|Soil531.peg.4219 or Soil531|Soil531.peg.5920.
- D-Glucose 6-phosphate → 1D-myo-Inositol 1-phosphate in the cytosol. MNXR101571_c, no gene assigned.
- H2O + 1D-myo-Inositol 1-phosphate → Myo-Inositol + Phosphate in the cytosol. MNXR101570_c, encoded by Soil531|Soil531.peg.5024.
- Myo-Inositol + NADP+ ⇌ H+ + NADPH + 2-Inosose in the cytosol. MNXR100838_c, encoded by Soil531|Soil531.peg.1561 or Soil531|Soil531.peg.216.
- ATP + 2-Inosose → 2 H+ + Malonate semialdehyde + ADP + Dihydroxyacetone phosphate in the cytosol. MNXR100843_c, encoded by Soil531|Soil531.peg.3081.
- 2-Inosose → DKDI + H2O in the cytosol. MNXR137940_c, encoded by Soil531|Soil531.peg.2653.
- DKDI + H2O → H+ + 5 Deoxy glucuronic acid in the cytosol. MNXR139624_c, encoded by Soil531|Soil531.peg.4901 or Soil531|Soil531.peg.2920 or Soil531|Soil531.peg.5479 or Soil531|Soil531.peg.588.
- 5 Deoxy glucuronic acid ⇌ DKH in the cytosol. MNXR112047_c, encoded by Soil531|Soil531.peg.3864 or (Soil531|Soil531.peg.3991 and Soil531|Soil531.peg.193) or Soil531|Soil531.peg.5204 or Soil531|Soil531.peg.3990.
- DKH + ATP → H+ + 5-dehydro-2-deoxy-D-gluconate 6-phosphate + ADP in the cytosol. MNXR97071_c, encoded by Soil531|Soil531.peg.2575.
- 5-dehydro-2-deoxy-D-gluconate 6-phosphate → Malonate semialdehyde + Dihydroxyacetone phosphate in the cytosol. MNXR97072_c, encoded by Soil531|Soil531.peg.572 or Soil531|Soil531.peg.432 or Soil531|Soil531.peg.2798 or Soil531|Soil531.peg.528.
- DKDI + H2O → H+ + DKH in the cytosol. MNXR138244_c, encoded by Soil531|Soil531.peg.5350 or Soil531|Soil531.peg.5698 or Soil531|Soil531.peg.1060 or Soil531|Soil531.peg.3225 or Soil531|Soil531.peg.4697.
- scyllo-inositol + NADP+ ⇌ H+ + NADPH + 2-Inosose in the cytosol. MNXR113350_c, encoded by Soil531|Soil531.peg.2957.
- scyllo-inositol + NAD+ ⇌ H+ + NADH + 2 2-Inosose in the cytosol. MNXR113349_c, encoded by Soil531|Soil531.peg.4911.
- Myo-Inositol + NAD+ → H+ + NADH + 2-Inosose in the cytosol. MNXR100842_c, encoded by Soil531|Soil531.peg.1564 and Soil531|Soil531.peg.1565 and Soil531|Soil531.peg.1566 and Soil531|Soil531.peg.1568 and Soil531|Soil531.peg.1571.
- D-Glucose 6-phosphate + NADP+ → H+ + 6-phospho-D-glucono-1,5-lactone + NADPH in the cytosol. MNXR99907_c, encoded by Soil531|Soil531.peg.2959 or Soil531|Soil531.peg.2960.
- α-D-glucopyranose 1-phosphate ⇌ 2 D-Glucose 6-phosphate in the cytosol. MNXR140129_c, encoded by Soil531|Soil531.peg.4808.
- 2 D-Glucose 6-phosphate + H2O → Phosphate + D-glucopyranose in the cytosol. MNXR140986_c, encoded by Soil531|Soil531.peg.1586.
- ATP + D-glucopyranose → H+ + D-Glucose 6-phosphate + ADP in the cytosol. MNXR140070_c, encoded by Soil531|Soil531.peg.431.
- beta D Glucose 1 phosphate ⇌ 2 D-Glucose 6-phosphate in the cytosol. MNXR114608_c, encoded by Soil531|Soil531.peg.4885 or Soil531|Soil531.peg.4849.
- NADP+ + D-glucopyranose → H+ + Gluconolactone + NADPH in the cytosol. MNXR140072_c, encoded by Soil531|Soil531.peg.3359.
- H2O + D-Glucose 1-phosphate → Phosphate + D-glucopyranose in the cytosol. MNXR140663_c, encoded by Soil531|Soil531.peg.2696.
- Phosphate + Glycogen → Maltotetraose + α-D-glucopyranose 1-phosphate in the cytosol. MNXR140083_c, encoded by Soil531|Soil531.peg.2044 or Soil531|Soil531.peg.385 or Soil531|Soil531.peg.1899 or Soil531|Soil531.peg.363.
- H2O + Maltotetraose → D-Glucose + Maltotriose in the cytosol. MNXR138615_c, encoded by Soil531|Soil531.peg.1508.
- D-Glucose ⇌ beta D Glucose in the cytosol. MNXR134274_c, encoded by Soil531|Soil531.peg.1566 or Soil531|Soil531.peg.3030.
- alpha-D-glucopyranose ⇌ beta D Glucose in the cytosol. MNXR107082_c, encoded by Soil531|Soil531.peg.5686 or Soil531|Soil531.peg.2798 or Soil531|Soil531.peg.432.
- 2 Cellobiose + H2O ⇌ 2 D-Glucose in the cytosol. MNXR96241_c, encoded by Soil531|Soil531.peg.2875.
- D-Glucose + Protein N(pi)-phospho-L-histidine → alpha-D-glucose 6-phosphate + a [protein]-L-histidine in the cytosol. MNXR107699_c, encoded by Soil531|Soil531.peg.3491.
- H2O + Maltotriose → Maltose + D-Glucose in the cytosol. MNXR138614_c, encoded by Soil531|Soil531.peg.1508 or Soil531|Soil531.peg.3952.
- Maltose + H2O → 2 D-Glucose in the cytosol. MNXR101350_c, encoded by Soil531|Soil531.peg.111.
- Trehalose ⇌ Maltose in the cytosol. MNXR138644_c, encoded by Soil531|Soil531.peg.4543.
- 3 Maltose ⇌ alpha,alpha-trehalose in the cytosol. MNXR101757_c, encoded by Soil531|Soil531.peg.2000 or Soil531|Soil531.peg.4125.
- alpha,alpha-trehalose + Protein N(pi)-phospho-L-histidine → a [protein]-L-histidine + 2 Alpha,alpha'-Trehalose 6-phosphate in the cytosol. MNXR107720_c, encoded by Soil531|Soil531.peg.2104.
- H2O + Alpha,alpha'-Trehalose 6-phosphate → D-Glucose 6-phosphate + D-Glucose in the cytosol. MNXR104925_c, encoded by Soil531|Soil531.peg.3749.
- H2O + 2 Alpha,alpha'-Trehalose 6-phosphate → 2 D-Glucose 6-phosphate + D-glucopyranose in the cytosol. MNXR141020_c, encoded by Soil531|Soil531.peg.3593 or Soil531|Soil531.peg.4617.
- 3 Maltose + H2O → 2 D-glucopyranose in the cytosol. MNXR140588_c, encoded by Soil531|Soil531.peg.4668 or Soil531|Soil531.peg.4667 or Soil531|Soil531.peg.4669.
- ⇌ 3 Maltose in the cytosol. MNXR107312_c, encoded by Soil531|Soil531.peg.2127.
- 3 Maltose + Protein N(pi)-phospho-L-histidine → 2 Maltose 6'-phosphate + a [protein]-L-histidine in the cytosol. MNXR108664_c, encoded by Soil531|Soil531.peg.1317.
- H2O + Maltose 6'-phosphate → D-Glucose 6-phosphate + D-Glucose in the cytosol. MNXR101336_c, encoded by Soil531|Soil531.peg.19.
- H2O + 2 Maltose 6'-phosphate → 2 D-Glucose 6-phosphate + D-glucopyranose in the cytosol. MNXR140108_c, encoded by Soil531|Soil531.peg.3447.
- H2O + 2 Maltose 6'-phosphate ⇌ 3 Maltose + Phosphate in the cytosol. MNXR113824_c, encoded by Soil531|Soil531.peg.2759.
- H2O + 3 a maltodextrin ⇌ 3 Maltose in the cytosol. MNXR114560_c, encoded by Soil531|Soil531.peg.638.
- Maltotetraose + Phosphate → Maltotriose + α-D-glucopyranose 1-phosphate in the cytosol. MNXR140932_c, encoded by Soil531|Soil531.peg.2957.
- H+ + UTP + α-D-glucopyranose 1-phosphate → Diphosphate + UDPglucose in the cytosol. MNXR140068_c, encoded by Soil531|Soil531.peg.218.
- Phosphate + 2 starch ⇌ 3 a maltodextrin + α-D-glucopyranose 1-phosphate in the cytosol. MNXR107311_c, encoded by Soil531|Soil531.peg.3177 or Soil531|Soil531.peg.570 or Soil531|Soil531.peg.4734 or Soil531|Soil531.peg.4268.
- ADPglucose → ADP + 1,4-alpha-D-glucan in the cytosol. MNXR115943_c, encoded by Soil531|Soil531.peg.319.
- 1,4-alpha-D-glucan → Maltohexaose in the cytosol. MNXR137976_c, encoded by Soil531|Soil531.peg.1436 or Soil531|Soil531.peg.4081 or Soil531|Soil531.peg.4911.
- H2O + Maltohexaose → D-Glucose + Maltopentaose in the cytosol. MNXR138617_c, encoded by Soil531|Soil531.peg.1508.
- H2O + Maltopentaose → D-Glucose + Maltotetraose in the cytosol. MNXR138616_c, encoded by Soil531|Soil531.peg.1508.
- Phosphate + Maltopentaose → Maltotetraose + α-D-glucopyranose 1-phosphate in the cytosol. MNXR140396_c, encoded by Soil531|Soil531.peg.2957.
- Phosphate + Maltohexaose → Maltopentaose + α-D-glucopyranose 1-phosphate in the cytosol. MNXR140397_c, encoded by Soil531|Soil531.peg.2957.
- 1,4-alpha-D-glucan → Glycogen in the cytosol. MNXR115941_c, encoded by Soil531|Soil531.peg.2958.
- 1,4-alpha-D-glucan → starch in the cytosol. MNXR122009_c, encoded by Soil531|Soil531.peg.2509 or Soil531|Soil531.peg.986.
- H2O + Manninotriose ⇌ 4 D-Galactose + Melibiose in the cytosol. MNXR101747_c, encoded by Soil531|Soil531.peg.1283.
- H2O + Melibiose → D-Galactose + D-Glucose in the cytosol. MNXR138470_c, encoded by Soil531|Soil531.peg.3983 or Soil531|Soil531.peg.4556.
- H2O + Melibiose → D-Galactose + D-glucopyranose in the cytosol. MNXR140007_c, encoded by Soil531|Soil531.peg.139.
- an [HPr protein]-Nπ-phospho-L-histidine + D-Sorbitol → an [HPr]-L-histidine + D-Sorbitol 6-phosphate in the cytosol. MNXR123933_c, encoded by Soil531|Soil531.peg.5788.
- D-Sorbitol 6-phosphate + NAD+ → H+ + NADH + D-Fructose 6-phosphate in the cytosol. MNXR138824_c, encoded by Soil531|Soil531.peg.2086.
- Uridine + GTP → H+ + GDP + UMP in the cytosol. MNXR105163_c, encoded by Soil531|Soil531.peg.2668.
- Uridine + ITP → H+ + IDP + UMP in the cytosol. MNXR105164_c, encoded by Soil531|Soil531.peg.1655 or Soil531|Soil531.peg.4138 or Soil531|Soil531.peg.858.
- Uridine + Phosphate → Uracil + Alpha-D-Ribose 1-phosphate in the cytosol. MNXR103377_c, encoded by Soil531|Soil531.peg.2742.
- Uracil + 5-Phospho-alpha-D-ribose 1-diphosphate → Diphosphate + UMP in the cytosol. MNXR105142_c, encoded by Soil531|Soil531.peg.1438 or Soil531|Soil531.peg.2325 or Soil531|Soil531.peg.5453.
- H+ + Uracil + NADPH → NADP+ + 5,6-dihydrouracil in the cytosol. MNXR97814_c, encoded by Soil531|Soil531.peg.698.
- H2O + 5,6-dihydrouracil → H+ + 3 Ureidopropanoate in the cytosol. MNXR97432_c, encoded by Soil531|Soil531.peg.869 or (Soil531|Soil531.peg.629 and Soil531|Soil531.peg.2291) or Soil531|Soil531.peg.2292.
- 2 H+ + H2O + 3 Ureidopropanoate → CO2 + Beta-Alanine + Ammonium in the cytosol. MNXR96347_c, encoded by Soil531|Soil531.peg.2290 or Soil531|Soil531.peg.4106.
- 5,6-dihydrouracil + NAD+ ⇌ H+ + NADH + Uracil in the cytosol. MNXR97816_c, encoded by Soil531|Soil531.peg.2875 or Soil531|Soil531.peg.535 or Soil531|Soil531.peg.5686 or Soil531|Soil531.peg.4095.
- Alpha-D-Ribose 1-phosphate → ribose 5 phosphate in the cytosol. MNXR106810_c, encoded by Soil531|Soil531.peg.2720.
- D-Ribose + ATP ⇌ H+ + ADP + ribose 5 phosphate in the cytosol. MNXR106804_c, encoded by Soil531|Soil531.peg.2920 or Soil531|Soil531.peg.588 or Soil531|Soil531.peg.5479 or Soil531|Soil531.peg.4901.
- ATP + ribose 5 phosphate ⇌ H+ + AMP + 5-Phospho-alpha-D-ribose 1-diphosphate in the cytosol. MNXR106802_c, encoded by Soil531|Soil531.peg.172 or Soil531|Soil531.peg.4789 or Soil531|Soil531.peg.3021 or Soil531|Soil531.peg.302 or Soil531|Soil531.peg.3231 or Soil531|Soil531.peg.4014.
- Diphosphate + N-(5-Phospho-D-ribosyl)anthranilate ⇌ 2 3 Hydroxyanthranilate + 5-Phospho-alpha-D-ribose 1-diphosphate in the cytosol. MNXR95842_c, encoded by Soil531|Soil531.peg.2908.
- H2O + Cytidine → D-Ribose + Cytosine in the cytosol. MNXR97040_c, encoded by Soil531|Soil531.peg.2668.
- D-Ribose + ATP → H+ + Alpha-D-Ribose 5-phosphate + ADP in the cytosol. MNXR103431_c, encoded by Soil531|Soil531.peg.3697.
- Alpha-D-Ribose 5-phosphate + H2O → D-Ribose + Phosphate in the cytosol. MNXR103410_c, no gene assigned.
- D-Ribose + ATP → H+ + ADP + 3 ribose 5 phosphate in the cytosol. MNXR140148_c, encoded by Soil531|Soil531.peg.264 or Soil531|Soil531.peg.982.
- H+ + H2O + Cytosine → Ammonium + Uracil in the cytosol. MNXR96927_c, encoded by Soil531|Soil531.peg.333.
- ATP + Cytidine → H+ + CMP + ADP in the cytosol. MNXR97041_c, encoded by Soil531|Soil531.peg.2668.
- Cytidine + GTP → H+ + GDP + CMP in the cytosol. MNXR97042_c, encoded by Soil531|Soil531.peg.1655 or Soil531|Soil531.peg.4138 or Soil531|Soil531.peg.858.
- UTP + Cytidine ⇌ H+ + UDP + CMP in the cytosol. MNXR105173_c, encoded by Soil531|Soil531.peg.3931 or Soil531|Soil531.peg.805 or Soil531|Soil531.peg.1818 or Soil531|Soil531.peg.3593 or Soil531|Soil531.peg.4951 or Soil531|Soil531.peg.2289 or Soil531|Soil531.peg.82 or Soil531|Soil531.peg.252 or Soil531|Soil531.peg.4565 or Soil531|Soil531.peg.804 or Soil531|Soil531.peg.205 or Soil531|Soil531.peg.3700 or Soil531|Soil531.peg.1556 or Soil531|Soil531.peg.5452 or Soil531|Soil531.peg.4604 or Soil531|Soil531.peg.5156.
- 2 Ammonium + XMP + ATP → 2 H+ + Diphosphate + GMP + AMP in the cytosol. MNXR100383_c, encoded by Soil531|Soil531.peg.4826.
- IMP + H2O → Inosine + Phosphate in the cytosol. MNXR102030_c, encoded by Soil531|Soil531.peg.2950.
- H2O + Inosine → Hypoxanthine + D-Ribose in the cytosol. MNXR100844_c, encoded by Soil531|Soil531.peg.4738.
- Inosine + Phosphate → Hypoxanthine + Alpha-D-Ribose 1-phosphate in the cytosol. MNXR103347_c, encoded by Soil531|Soil531.peg.2954.
- 2 H2O + DATP → 2 H+ + DAMP + 2 Phosphate in the cytosol. MNXR118560_c, encoded by Soil531|Soil531.peg.1561.